ROS detoxification in Escherichia coli O104 H4 str 04 8351
Subsystem of AGORA2 Escherichia coli O104 H4 str 04 8351, a genome-scale metabolic model of Escherichia coli O104 H4 str 04 8351, version 2.01. It holds 3 reactions and 9 genes.

1. Superoxide Dismutase (SPODM), EC 1.15.1.1
   2 proton + 2 superoxide → Hydrogen peroxide + O2  (cytosol)
   Genes: EUDG_RS09020 or (EUDG_RS21280 or WP_000007283.1) or EUDG_RS21330 or WP_001297064.1 or WP_001296937.1

2. hydrogen peroxide reductase (thioredoxin) (THIORDXi), EC 1.11.1.7
   Hydrogen peroxide + Reduced thioredoxin → 2 Water + Oxidized thioredoxin  (cytosol)
   Genes: EUDG_RS09665

3. Hydrogen-Peroxide:Hydrogen-Peroxide Oxidoreductase Ec:1.11.1.6 (r0010)
   2 Hydrogen peroxide → 2 Water + O2  (cytosol)
   Genes: (EUDG_RS20900 or EUDG_RS08845) or (EUDG_RS08845 or EUDG_RS20900)